One subsystem of AGORA2 Bifidobacterium dentium ATCC 27678, a genome-scale metabolic model of Bifidobacterium dentium ATCC 27678, version 2.01: 5 reactions and 8 genes.

1. arabinotriose arabinosidase, EC 3.2.1.55
   Arabinotriose + 2 H2O => 3 L-arabinose  (extracellular space)
   Genes: 6666666.58910.peg.870 or 6666666.58910.peg.82

2. a-galactosidase (melibiose), EC 3.2.1.22
   H2O + Melibiose => D-Galactose + D-glucose  (cytosol)
   Genes: 6666666.58910.peg.253 or 6666666.58910.peg.909 or 6666666.58910.peg.505 or 6666666.58910.peg.599 or 6666666.58910.peg.860

3. a-galactosidase (stachyose), EC 3.2.1.22
   H2O + Stachyose <=> D-Galactose + Raffinose  (cytosol)
   Genes: 6666666.58910.peg.253 or 6666666.58910.peg.909 or 6666666.58910.peg.505 or 6666666.58910.peg.599 or 6666666.58910.peg.860

4. Raffinose galactohydrolase, EC 3.2.1.22
   H2O + Raffinose => D-Galactose + Sucrose  (cytosol)
   Genes: 6666666.58910.peg.253 or 6666666.58910.peg.909 or 6666666.58910.peg.505 or 6666666.58910.peg.599 or 6666666.58910.peg.860

5. sucrose hydrolyzing enzyme, EC 3.2.1.26
   H2O + Sucrose => D-Fructose + D-glucose  (cytosol)
   Genes: 6666666.58910.peg.917

Subsystem: Plant polysaccharide degradation